SRR9205683.asm1 (Gibbons-Lab/2021_microbiome_course_data): NAD Metabolism
Organism: an organism or community that the file does not name
5 reactions and 4 genes.
The model file names no subsystems; reactions are grouped by the subsystem or pathway that their identifiers have in BiGG, VMH, KEGG or MetaCyc, so a group may be only a fragment of its pathway.

1. Nicotinate-mononucleotide adenylyltransferase (NADS2), EC 6.3.5.1
   ATP + Deamino-NAD+ + L-Glutamine + H2O -> AMP + L-Glutamate + H+ + NAD+ + Diphosphate  (cytosol)
   Genes: k141_29_76

2. Nicotinamide ribonucleotide phosphohydrolase (NMNHYD), EC 3.1.3.-, 3.1.3.5
   H2O + NMN -> Phosphate + N Ribosylnicotinamide  (cytosol)
   Genes: k141_86_102

3. Purine nucleoside phosphorylase (PNP), EC 2.4.2.1
   Phosphate + N Ribosylnicotinamide <-> H+ + Nicotinamide + Alpha-D-Ribose 1-phosphate  (cytosol)
   Genes: k141_29_281 or k141_43_4

4. Nucleotide phosphatase (NP1), EC 2.4.2.1
   H+ + Nicotinate + Alpha-D-Ribose 1-phosphate -> Nicotinate D-ribonucleoside + Phosphate  (cytosol)
   Genes: k141_43_4

5. 5'-nucleotidase (NT5C), EC 3.1.3.-, 3.1.3.5
   H2O + Nicotinate D-ribonucleotide -> Nicotinate D-ribonucleoside + Phosphate  (cytosol)
   Genes: k141_86_102

Genes: k141_29_76, k141_86_102, k141_43_4, k141_29_281